33039.0 (lanl/friendlyNets): Exchange and demand reactions
Organism: Mediterraneibacter torques
100 reactions.

Boundary reactions, extracellular space, both ways: Galactose; Pb; L-alanylglycine; ala-L-Thr-L; ala-L-glu-L; Salicin; L-Proline; Na+; Cd2+; GLUM; D-Fructose; Cu2+; L-Leucine; D-Mannitol; H+; chromate; Cys-Gly; NH3; Maltose; K+; Gly-Met; Phosphate; Zn2+; ala-L-asp-L; Sucrose; Dulcose; Gly-Phe; Spermidine; N-Acetyl-D-glucosamine; L-Alanine; Gly-Cys; Ursin; Putrescine; Gly-Gln; Riboflavin; Amylotriose; Sorbitol; D-Alanine; D-Mannose; Fe2+; Thyminose; Formate; Gly-Tyr; Co2+; Hg2+; Ala-Leu; gly-asp-L; D-Glucose; TRHL; D-Ribose; gly-pro-L; Maltohexaose; Gly-Leu; L-Isoleucine; gly-glu-L; Ala-Gln; met-L-ala-L; L-Valine; gly-asn-L; Ala-His; H2O; Mg; fe3; CO2.

Boundary reactions, cytosol, leaves the system: Biomass; glycogen(n-1); S-Adenosyl-4-methylthio-2-oxobutanoate.

Boundary reactions, extracellular space, enters the system: NADP; CMP; Thiamin; Mn2+; Deoxyadenosine; Folate; Chorismate; L-Tryptophan; AMP; Deoxyuridine; GSH; meso-2,6-Diaminopimelate; TTP; Ca2+; BET; GMP; 8-Amino-7-oxononanoate; Citrate; Heme; Uridine; Dephospho-CoA; Glycogen; Cl-; Succinate; Deoxycytidine; Deoxyguanosine; L-Arginine; S-Adenosyl-L-methionine; 4-Hydroxybenzoate; 1,2-Diacyl-sn-glycerol dioctadecanoyl; Chitobiose; fructoselysine.

Boundary reactions, extracellular space, leaves the system: 7-8-Diaminononanoate.